Citric Acid Cycle in an organism or community that the file does not name
Subsystem of iSB619 (mtefagh/sparseQFCA.jl), a genome-scale metabolic model of an organism or community that the file does not name. It holds 3 reactions and 3 genes.
The model file names no subsystems; reactions are grouped by the subsystem or pathway that their identifiers have in BiGG, VMH, KEGG or MetaCyc, so a group may be only a fragment of its pathway.

1. Succinyl-CoA synthetase (ADP-forming) (SUCOAS), EC 6.2.1.5
   ADP C10H12N5O10P2 + Phosphate + Succinyl-CoA ⇌ ATP C10H12N5O13P3 + Coenzyme A + Succinate  (cytosol)
   Genes: SA_RS06165 and SA_RS06170

2. Malate dehydrogenase (MDH), EC 1.1.1.299, 1.1.1.37
   L-Malate + Nicotinamide adenine dinucleotide ⇌ H+ + Nicotinamide adenine dinucleotide - reduced + Oxaloacetate  (cytosol)

3. Malate dehydrogenase (ubiquinone 8 as acceptor) (MDH2)
   L-Malate + Ubiquinone-8 → Oxaloacetate + Ubiquinol-8  (cytosol)
   Genes: SA_RS12375